One subsystem of Path2Models BMID000000142746, a genome-scale metabolic model of Pseudomonas aeruginosa DK2: 7 reactions and 7 genes.
The model assigns no subsystems; reactions are grouped by the KEGG pathway of their KEGG reaction, so a group may be only a fragment of its pathway. Arrows are two-way because the pipeline did not curate directions.

- glycerone phosphate ⇌ D-glyceraldehyde 3-phosphate in the intracellular. D-glyceraldehyde-3-phosphate aldose-ketose-isomerase (EC 5.3.1.1), encoded by PADK2_25210.
- H2O + 1D-myo-inositol 3-phosphate(2-) ⇌ myo-inositol + phosphate in the intracellular. 1D-myo-Inositol 3-phosphate phosphohydrolase (EC 3.1.3.25), encoded by PADK2_05235.
- H2O + 1D-myo-inositol 4-phosphate(2-) ⇌ myo-inositol + phosphate in the intracellular. 1D-myo-Inositol 4-phosphate phosphohydrolase (EC 3.1.3.25), encoded by PADK2_05235.
- H2O + 1D-myo-inositol 1-phosphate(2-) ⇌ myo-inositol + phosphate in the intracellular. 1D-myo-Inositol 1-phosphate phosphohydrolase (EC 3.1.3.25), encoded by PADK2_05235.
- H2O + a 1-phosphatidyl-1D-myo-inositol ⇌ 1,2-diacyl-sn-glycerol + 1D-myo-inositol 1-phosphate(2-) in the intracellular. 1-Phosphatidyl-D-myo-inositol inositolphosphohydrolase (EC 3.1.4.3, 4.6.1.13), encoded by PADK2_07675 or PADK2_21485.
- CoA + 3-oxopropanoate + NAD(+) ⇌ NADH(2-) + CO(2) + acetyl-CoA(4-) in the intracellular. 3-Oxopropanoate:NAD+ oxidoreductase (decarboxylating, CoA-acetylating) (EC 1.2.1.-, 1.2.1.18, 1.2.1.27), encoded by PADK2_00665 or PADK2_06500 or PADK2_21965.
- CO(2) + acetyl-CoA(4-) + NADPH ⇌ CoA + 3-oxopropanoate + NADP(+) in the intracellular. 3-Oxopropanoate:NADP+ oxidoreductase (decarboxylating, CoA-acetylating) (EC 1.2.1.-, 1.2.1.18), encoded by PADK2_00665 or PADK2_06500 or PADK2_21965.

Genes: PADK2_25210, PADK2_00665, PADK2_06500, PADK2_21965, PADK2_05235, PADK2_07675, PADK2_21485

Subsystem: Inositol phosphate metabolism